Nucleotide salvage pathway in Mycobacterium abscessus 47J26
Subsystem of AGORA2 Mycobacterium abscessus 47J26, a genome-scale metabolic model of Mycobacterium abscessus 47J26, version 2.01. It holds 4 reactions and 4 genes.
Reactions are grouped by the subsystem they have in other AGORA2 strains.

1. Adenine Phosphoribosyltransferase, EC 2.4.2.7, 2.4.2.8
   Adenine + 5-Phospho-alpha-D-ribose 1-diphosphate → AMP + Diphosphate  (cytoplasm)
   Genes: MAB47J26_RS18390

2. Guanine Phosphoribosyltransferase, EC 2.4.2.22, 2.4.2.7, 2.4.2.8
   Guanine + 5-Phospho-alpha-D-ribose 1-diphosphate → GMP + Diphosphate  (cytoplasm)
   Genes: MAB47J26_RS00755

3. Hypoxanthine Phosphoribosyltransferase (Hypoxanthine), EC 2.4.2.8
   Hypoxanthine + 5-Phospho-alpha-D-ribose 1-diphosphate → IMP + Diphosphate  (cytoplasm)
   Genes: MAB47J26_RS00755

4. uracil phosphoribosyltransferase, EC 2.4.2.9
   5-Phospho-alpha-D-ribose 1-diphosphate + uracil → Diphosphate + UMP  (cytoplasm)
   Genes: MAB47J26_RS18175 and (MAB47J26_RS18175 or MAB47J26_RS22375)

Genes: MAB47J26_RS18390, MAB47J26_RS00755, MAB47J26_RS18175, MAB47J26_RS22375